One subsystem of ecModel_batch (SysBioChalmers/EnzymeConstrained_humanModels), a genome-scale metabolic model of Homo sapiens: 112 reactions and 32 genes.

1. (No1)
   arginine [cytosol] + H2O [cytosol] + 2.4539e-07 prot_P78540 [extracellular] => ornithine [cytosol] + urea [cytosol]
   Genes: ARG2

2. (No1)
   H+ [cytosol] + ornithine [cytosol] + 3.5704e-06 prot_P11926 [extracellular] => CO2 [cytosol] + putrescine [cytosol]
   Genes: ODC1

3. (No1)
   putrescine [cytosol] + S-adenosylmethioninamine [cytosol] + 0.0001462 prot_P19623 [extracellular] => 5-methylthioadenosine [cytosol] + H+ [cytosol] + spermidine [cytosol]
   Genes: SRM

4. (No1)
   5-methylthioadenosine [cytosol] + Pi [cytosol] + 4.7081e-05 prot_Q13126 [extracellular] => adenine [cytosol] + methylthioribose-1p [cytosol]
   Genes: MTAP

5. (arm)
   S-adenosylmethioninamine + spermidine => pmet_HMR_4077  (cytosol)
   Genes: SMS or SRM

6. (No1)
   pmet_HMR_4077 [cytosol] + 8.6806e-06 prot_P52788 [extracellular] => 5-methylthioadenosine [cytosol] + H+ [cytosol] + spermine [cytosol]
   Genes: SMS

7. (No2)
   0.0001462 prot_P19623 [extracellular] + pmet_HMR_4077 [cytosol] => 5-methylthioadenosine [cytosol] + H+ [cytosol] + spermine [cytosol]
   Genes: SRM

8. (reversible) (arm)
   acetyl-CoA + spermidine => pmet_HMR_6938_REV  (cytosol)
   Genes: SAT1 or SAT2

9. (reversible) (No1)
   3.1928e-05 prot_P21673 [extracellular] + pmet_HMR_6938_REV [cytosol] => CoA [cytosol] + H+ [cytosol] + N1-acetylspermidine [cytosol]
   Genes: SAT1

10. (arm)
   CoA + H+ + N1-acetylspermidine => pmet_HMR_6938  (cytosol)
   Genes: SAT1 or SAT2

11. (No1)
   4.9383e-06 prot_P21673 [extracellular] + pmet_HMR_6938 [cytosol] => acetyl-CoA [cytosol] + spermidine [cytosol]
   Genes: SAT1

12. (arm)
   acetyl-CoA + putrescine => pmet_HMR_8603  (cytosol)
   Genes: SAT1 or SAT2

13. (No1)
   0.00032375 prot_P21673 [extracellular] + pmet_HMR_8603 [cytosol] => CoA [cytosol] + H+ [cytosol] + N-acetylputrescine [cytosol]
   Genes: SAT1

14. (arm)
   H2O + N-acetylputrescine + O2 => pmet_HMR_8604  (cytosol)
   Genes: AOC3 or AOC2

15. (No1)
   2.5253e-06 prot_Q16853 [extracellular] + pmet_HMR_8604 [cytosol] => H+ [cytosol] + H2O2 [cytosol] + N4-acetylaminobutanal [cytosol] + NH3 [cytosol]
   Genes: AOC3

16. (arm)
   H2O + N4-acetylaminobutanal + NAD+ => pmet_HMR_8605  (cytosol)
   Genes: ALDH3A2 or ALDH1B1 or ALDH9A1

17. (No1)
   7.9365e-05 prot_P51648 [extracellular] + pmet_HMR_8605 [cytosol] => 4-acetamidobutanoate [cytosol] + 2 H+ [cytosol] + NADH [cytosol]
   Genes: ALDH3A2

18. (No2)
   7.9365e-05 prot_P30837 [extracellular] + pmet_HMR_8605 [cytosol] => 4-acetamidobutanoate [cytosol] + 2 H+ [cytosol] + NADH [cytosol]
   Genes: ALDH1B1

19. (No3)
   7.9365e-05 prot_P49189 [extracellular] + pmet_HMR_8605 [cytosol] => 4-acetamidobutanoate [cytosol] + 2 H+ [cytosol] + NADH [cytosol]
   Genes: ALDH9A1

20. (No2)
   2.5253e-06 prot_O75106 [extracellular] + pmet_HMR_8604 [cytosol] => H+ [cytosol] + H2O2 [cytosol] + N4-acetylaminobutanal [cytosol] + NH3 [cytosol]
   Genes: AOC2

21. (No2)
   0.00032375 prot_Q96F10 [extracellular] + pmet_HMR_8603 [cytosol] => CoA [cytosol] + H+ [cytosol] + N-acetylputrescine [cytosol]
   Genes: SAT2

22. (reversible) (No1)
   NAD+ [cytosol] + spermidine [cytosol] + 0.018519 prot_P49366 [extracellular] => dehydrospermidine [cytosol] + H+ [cytosol] + NADH [cytosol]
   Genes: DHPS

23. (No1)
   dehydrospermidine [cytosol] + H+ [cytosol] + NADH [cytosol] + 0.005848 prot_P49366 [extracellular] => NAD+ [cytosol] + spermidine [cytosol]
   Genes: DHPS

24. (reversible) (No1)
   dehydrospermidine [cytosol] + 0.005848 prot_P49366 [extracellular] => 1,3-diaminopropane [cytosol] + 1-pyrroline [cytosol]
   Genes: DHPS

25. (No1)
   1,3-diaminopropane [cytosol] + 1-pyrroline [cytosol] + 0.005848 prot_P49366 [extracellular] => dehydrospermidine [cytosol]
   Genes: DHPS

26. (No2)
   4.9383e-06 prot_Q96F10 [extracellular] + pmet_HMR_6938 [cytosol] => acetyl-CoA [cytosol] + spermidine [cytosol]
   Genes: SAT2

27. (reversible) (No2)
   3.1928e-05 prot_Q96F10 [extracellular] + pmet_HMR_6938_REV [cytosol] => CoA [cytosol] + H+ [cytosol] + N1-acetylspermidine [cytosol]
   Genes: SAT2

28. (No1)
   H2O [cytosol] + O2 [cytosol] + putrescine [cytosol] + 2.5253e-06 prot_O75106 [extracellular] => 4-aminobutanal [cytosol] + H+ [cytosol] + H2O2 [cytosol] + NH3 [cytosol]
   Genes: AOC2

29. (reversible) (No1)
   acetate [cytosol] + ornithine [cytosol] + 1.5694e-06 prot_Q03154 [extracellular] => H2O [cytosol] + N-acetylornithine [cytosol]
   Genes: ACY1

30. (No1)
   H2O [cytosol] + N-acetylornithine [cytosol] + 1.5694e-06 prot_Q03154 [extracellular] => acetate [cytosol] + ornithine [cytosol]
   Genes: ACY1

31. (No1)
   CO2 [mitochondria] + H2O [mitochondria] + 6.6138e-11 prot_Q9Y2D0 [extracellular] => H+ [mitochondria] + HCO3- [mitochondria]
   Genes: CA5B

32. (No1)
   H+ [cytosol] + SAM [cytosol] + 1.0265e-06 prot_P17707 [extracellular] => CO2 [cytosol] + S-adenosylmethioninamine [cytosol]
   Genes: AMD1

33. (No1)
   H+ + ornithine + 3.5704e-06 prot_P11926 => CO2 + putrescine  (extracellular)
   Genes: ODC1

34. (arm)
   H2O + O2 + putrescine => pmet_HMR_4423  (extracellular)
   Genes: AOC3 or AOC2

35. (No1)
   pmet_HMR_4423 + 2.5253e-06 prot_Q16853 => 4-aminobutanal + H+ + H2O2 + NH3  (extracellular)
   Genes: AOC3

36. (No2)
   pmet_HMR_4423 + 2.5253e-06 prot_O75106 => 4-aminobutanal + H+ + H2O2 + NH3  (extracellular)
   Genes: AOC2

37. (arm)
   H2O + O2 + spermine => pmet_HMR_6932  (extracellular)
   Genes: AOC3 or AOC2

38. (No1)
   2.5253e-06 prot_Q16853 + pmet_HMR_6932 => H+ + H2O2 + NH3 + spermine monoaldehyde  (extracellular)
   Genes: AOC3

39. (arm)
   H2O + O2 + spermine monoaldehyde => pmet_HMR_6935  (extracellular)
   Genes: AOC3 or AOC2

40. (No1)
   2.5253e-06 prot_Q16853 + pmet_HMR_6935 => H+ + H2O2 + NH3 + spermine dialdehyde  (extracellular)
   Genes: AOC3

41. (No2)
   2.5253e-06 prot_O75106 + pmet_HMR_6935 => H+ + H2O2 + NH3 + spermine dialdehyde  (extracellular)
   Genes: AOC2

42. (No2)
   2.5253e-06 prot_O75106 + pmet_HMR_6932 => H+ + H2O2 + NH3 + spermine monoaldehyde  (extracellular)
   Genes: AOC2

43. (arm)
   H2O + O2 + spermidine => pmet_HMR_6942  (extracellular)
   Genes: AOC3 or AOC2

44. (No1)
   2.5253e-06 prot_Q16853 + pmet_HMR_6942 => H+ + H2O2 + NH3 + spermidine monoaldehyde 1  (extracellular)
   Genes: AOC3

45. (arm)
   H2O + O2 + spermidine monoaldehyde 1 => pmet_HMR_6948  (extracellular)
   Genes: AOC3 or AOC2

46. (No1)
   2.5253e-06 prot_Q16853 + pmet_HMR_6948 => H+ + H2O2 + NH3 + spermidine dialdehyde  (extracellular)
   Genes: AOC3

47. (No2)
   2.5253e-06 prot_O75106 + pmet_HMR_6948 => H+ + H2O2 + NH3 + spermidine dialdehyde  (extracellular)
   Genes: AOC2

48. (No2)
   2.5253e-06 prot_O75106 + pmet_HMR_6942 => H+ + H2O2 + NH3 + spermidine monoaldehyde 1  (extracellular)
   Genes: AOC2

49. (arm)
   H2O + O2 + spermidine => pmet_HMR_6945  (extracellular)
   Genes: AOC3 or AOC2

50. (No1)
   2.5253e-06 prot_Q16853 + pmet_HMR_6945 => H+ + H2O2 + NH3 + spermidine monoaldehyde 2  (extracellular)
   Genes: AOC3

51. (arm)
   H2O + O2 + spermidine monoaldehyde 2 => pmet_HMR_6951  (extracellular)
   Genes: AOC3 or AOC2

52. (No1)
   2.5253e-06 prot_Q16853 + pmet_HMR_6951 => H+ + H2O2 + NH3 + spermidine dialdehyde  (extracellular)
   Genes: AOC3

53. (No2)
   2.5253e-06 prot_O75106 + pmet_HMR_6951 => H+ + H2O2 + NH3 + spermidine dialdehyde  (extracellular)
   Genes: AOC2

54. (No2)
   2.5253e-06 prot_O75106 + pmet_HMR_6945 => H+ + H2O2 + NH3 + spermidine monoaldehyde 2  (extracellular)
   Genes: AOC2

55. (No1)
   arginine [mitochondria] + H2O [mitochondria] + 2.4539e-07 prot_P78540 [extracellular] => ornithine [mitochondria] + urea [mitochondria]
   Genes: ARG2

56. (No1)
   AKG [mitochondria] + ornithine [mitochondria] + 2.8534e-06 prot_P04181 [extracellular] => glutamate [mitochondria] + L-glutamate 5-semialdehyde [mitochondria]
   Genes: OAT

57. (No1)
   ATP [mitochondria] + glutamate [mitochondria] + 3.1271e-06 prot_P54886 [extracellular] => ADP [mitochondria] + glutamyl-5-phosphate [mitochondria]
   Genes: ALDH18A1

58. (No1)
   glutamyl-5-phosphate [mitochondria] + H+ [mitochondria] + NADPH [mitochondria] + 3.1271e-06 prot_P54886 [extracellular] => L-glutamate 5-semialdehyde [mitochondria] + NADP+ [mitochondria] + Pi [mitochondria]
   Genes: ALDH18A1

59. (reversible) (No1)
   glutamate [mitochondria] + L-glutamate 5-semialdehyde [mitochondria] + 2.8534e-06 prot_P04181 [extracellular] => AKG [mitochondria] + ornithine [mitochondria]
   Genes: OAT

60. (arm)
   AKG + O2 + proline => pmet_HMR_4777  (mitochondria)
   Genes: P4HA2 or P4HA1

61. (No1)
   3.5613e-05 prot_O15460 [extracellular] + pmet_HMR_4777 [mitochondria] => CO2 [mitochondria] + succinate [mitochondria] + trans-4-hydroxy-L-proline [mitochondria]
   Genes: P4HA2

62. (arm)
   NAD+ + trans-4-hydroxy-L-proline => pmet_HMR_4779  (mitochondria)
   Genes: PYCR3 or PYCR2 or PYCR1

63. (No1)
   1.2742e-06 prot_Q53H96 [extracellular] + pmet_HMR_4779 [mitochondria] => 2 H+ [mitochondria] + L-1-pyrroline-3-hydroxy-5-carboxylate [mitochondria] + NADH [mitochondria]
   Genes: PYCR3

64. (No1)
   2 H2O [mitochondria] + L-1-pyrroline-3-hydroxy-5-carboxylate [mitochondria] + NAD+ [mitochondria] + 2.3148e-05 prot_P30038 [extracellular] => H+ [mitochondria] + L-erythro-4-hydroxyglutamate [mitochondria] + NADH [mitochondria]
   Genes: ALDH4A1

65. (arm)
   AKG + L-erythro-4-hydroxyglutamate => pmet_HMR_4786  (mitochondria)
   Genes: GOT1 or GOT2

66. (No1)
   8.6266e-07 prot_P17174 [extracellular] + pmet_HMR_4786 [mitochondria] => 4-hydroxy-2-oxoglutarate [mitochondria] + glutamate [mitochondria]
   Genes: GOT1

67. (No1)
   acetyl-CoA [mitochondria] + glutamate [mitochondria] + 7.2117e-05 prot_Q8N159 [extracellular] => CoA [mitochondria] + H+ [mitochondria] + N-acetyl-L-glutamate [mitochondria]
   Genes: NAGS

68. (No2)
   6.3131e-07 prot_P00505 [extracellular] + pmet_HMR_4786 [mitochondria] => 4-hydroxy-2-oxoglutarate [mitochondria] + glutamate [mitochondria]
   Genes: GOT2

69. (No1)
   L-erythro-4-hydroxyglutamate [mitochondria] + OAA [mitochondria] + 6.3131e-07 prot_P00505 [extracellular] => 4-hydroxy-2-oxoglutarate [mitochondria] + aspartate [mitochondria]
   Genes: GOT2

70. (No2)
   1.2742e-06 prot_Q96C36 [extracellular] + pmet_HMR_4779 [mitochondria] => 2 H+ [mitochondria] + L-1-pyrroline-3-hydroxy-5-carboxylate [mitochondria] + NADH [mitochondria]
   Genes: PYCR2

71. (No3)
   1.2742e-06 prot_P32322 [extracellular] + pmet_HMR_4779 [mitochondria] => 2 H+ [mitochondria] + L-1-pyrroline-3-hydroxy-5-carboxylate [mitochondria] + NADH [mitochondria]
   Genes: PYCR1

72. (arm)
   NADP+ + trans-4-hydroxy-L-proline => pmet_HMR_4781  (mitochondria)
   Genes: PYCR3 or PYCR2 or PYCR1

73. (No1)
   5.0505e-06 prot_Q53H96 [extracellular] + pmet_HMR_4781 [mitochondria] => 2 H+ [mitochondria] + L-1-pyrroline-3-hydroxy-5-carboxylate [mitochondria] + NADPH [mitochondria]
   Genes: PYCR3

74. (No2)
   5.0505e-06 prot_Q96C36 [extracellular] + pmet_HMR_4781 [mitochondria] => 2 H+ [mitochondria] + L-1-pyrroline-3-hydroxy-5-carboxylate [mitochondria] + NADPH [mitochondria]
   Genes: PYCR2

75. (No3)
   5.0505e-06 prot_P32322 [extracellular] + pmet_HMR_4781 [mitochondria] => 2 H+ [mitochondria] + L-1-pyrroline-3-hydroxy-5-carboxylate [mitochondria] + NADPH [mitochondria]
   Genes: PYCR1

76. (No2)
   3.5613e-05 prot_P13674 [extracellular] + pmet_HMR_4777 [mitochondria] => CO2 [mitochondria] + succinate [mitochondria] + trans-4-hydroxy-L-proline [mitochondria]
   Genes: P4HA1

77. (reversible) (No1)
   L-glutamate 5-semialdehyde [mitochondria] + 3.9683e-05 prot_P30038 [extracellular] => 1-pyrroline-5-carboxylate [mitochondria] + H+ [mitochondria] + H2O [mitochondria]
   Genes: ALDH4A1

78. (No1)
   1-pyrroline-5-carboxylate [mitochondria] + H+ [mitochondria] + H2O [mitochondria] + 0.00018519 prot_P30038 [extracellular] => L-glutamate 5-semialdehyde [mitochondria]
   Genes: ALDH4A1

79. (arm)
   1-pyrroline-5-carboxylate + 2 H+ + NADH => pmet_HMR_3837  (mitochondria)
   Genes: PYCR3 or PYCR2 or PYCR1

80. (No1)
   1.2742e-06 prot_Q53H96 [extracellular] + pmet_HMR_3837 [mitochondria] => NAD+ [mitochondria] + proline [mitochondria]
   Genes: PYCR3

81. (No2)
   1.2742e-06 prot_Q96C36 [extracellular] + pmet_HMR_3837 [mitochondria] => NAD+ [mitochondria] + proline [mitochondria]
   Genes: PYCR2

82. (No3)
   1.2742e-06 prot_P32322 [extracellular] + pmet_HMR_3837 [mitochondria] => NAD+ [mitochondria] + proline [mitochondria]
   Genes: PYCR1

83. (arm)
   1-pyrroline-5-carboxylate + 2 H+ + NADPH => pmet_HMR_8609  (mitochondria)
   Genes: PYCR3 or PYCR2 or PYCR1

84. (No1)
   3.7538e-06 prot_Q53H96 [extracellular] + pmet_HMR_8609 [mitochondria] => NADP+ [mitochondria] + proline [mitochondria]
   Genes: PYCR3

85. (No2)
   3.7538e-06 prot_Q96C36 [extracellular] + pmet_HMR_8609 [mitochondria] => NADP+ [mitochondria] + proline [mitochondria]
   Genes: PYCR2

86. (No3)
   3.7538e-06 prot_P32322 [extracellular] + pmet_HMR_8609 [mitochondria] => NADP+ [mitochondria] + proline [mitochondria]
   Genes: PYCR1

87. (arm)
   1-pyrroline-5-carboxylate + 2 H+ + NADPH => pmet_HMR_3833  (cytosol)
   Genes: PYCR3 or PYCR2 or PYCR1

88. (No1)
   pmet_HMR_3833 [cytosol] + 3.7538e-06 prot_Q53H96 [extracellular] => NADP+ [cytosol] + proline [cytosol]
   Genes: PYCR3

89. (arm)
   AKG + O2 + proline => pmet_HMR_4776  (cytosol)
   Genes: P4HA2 or P4HA1

90. (No1)
   pmet_HMR_4776 [cytosol] + 3.5613e-05 prot_O15460 [extracellular] => CO2 [cytosol] + succinate [cytosol] + trans-4-hydroxy-L-proline [cytosol]
   Genes: P4HA2

91. (arm)
   NAD+ + trans-4-hydroxy-L-proline => pmet_HMR_4778  (cytosol)
   Genes: PYCR3 or PYCR2 or PYCR1

92. (No1)
   1.2742e-06 prot_Q53H96 [extracellular] + pmet_HMR_4778 [cytosol] => 2 H+ [cytosol] + L-1-pyrroline-3-hydroxy-5-carboxylate [cytosol] + NADH [cytosol]
   Genes: PYCR3

93. (No2)
   1.2742e-06 prot_Q96C36 [extracellular] + pmet_HMR_4778 [cytosol] => 2 H+ [cytosol] + L-1-pyrroline-3-hydroxy-5-carboxylate [cytosol] + NADH [cytosol]
   Genes: PYCR2

94. (No3)
   1.2742e-06 prot_P32322 [extracellular] + pmet_HMR_4778 [cytosol] => 2 H+ [cytosol] + L-1-pyrroline-3-hydroxy-5-carboxylate [cytosol] + NADH [cytosol]
   Genes: PYCR1

95. (arm)
   NADP+ + trans-4-hydroxy-L-proline => pmet_HMR_4780  (cytosol)
   Genes: PYCR3 or PYCR2 or PYCR1

96. (No1)
   5.0505e-06 prot_Q53H96 [extracellular] + pmet_HMR_4780 [cytosol] => 2 H+ [cytosol] + L-1-pyrroline-3-hydroxy-5-carboxylate [cytosol] + NADPH [cytosol]
   Genes: PYCR3

97. (No2)
   5.0505e-06 prot_Q96C36 [extracellular] + pmet_HMR_4780 [cytosol] => 2 H+ [cytosol] + L-1-pyrroline-3-hydroxy-5-carboxylate [cytosol] + NADPH [cytosol]
   Genes: PYCR2

98. (No3)
   5.0505e-06 prot_P32322 [extracellular] + pmet_HMR_4780 [cytosol] => 2 H+ [cytosol] + L-1-pyrroline-3-hydroxy-5-carboxylate [cytosol] + NADPH [cytosol]
   Genes: PYCR1

99. (No2)
   pmet_HMR_4776 [cytosol] + 3.5613e-05 prot_P13674 [extracellular] => CO2 [cytosol] + succinate [cytosol] + trans-4-hydroxy-L-proline [cytosol]
   Genes: P4HA1

100. (No1)
   FAD [cytosol] + proline [cytosol] + 8.2919e-06 prot_Q9UF12 [extracellular] => 1-pyrroline-5-carboxylate [cytosol] + FADH2 [cytosol] + H+ [cytosol]
   Genes: PRODH2

101. (arm)
   1-pyrroline-5-carboxylate + 2 H+ + NADH => pmet_HMR_3835  (cytosol)
   Genes: PYCR3 or PYCR2 or PYCR1

102. (No1)
   1.2742e-06 prot_Q53H96 [extracellular] + pmet_HMR_3835 [cytosol] => NAD+ [cytosol] + proline [cytosol]
   Genes: PYCR3

103. (No2)
   1.2742e-06 prot_Q96C36 [extracellular] + pmet_HMR_3835 [cytosol] => NAD+ [cytosol] + proline [cytosol]
   Genes: PYCR2

104. (No3)
   1.2742e-06 prot_P32322 [extracellular] + pmet_HMR_3835 [cytosol] => NAD+ [cytosol] + proline [cytosol]
   Genes: PYCR1

105. (No2)
   pmet_HMR_3833 [cytosol] + 3.7538e-06 prot_Q96C36 [extracellular] => NADP+ [cytosol] + proline [cytosol]
   Genes: PYCR2

106. (No3)
   pmet_HMR_3833 [cytosol] + 3.7538e-06 prot_P32322 [extracellular] => NADP+ [cytosol] + proline [cytosol]
   Genes: PYCR1

107. (No1)
   creatine [cytosol] + H+ [cytosol] + SAH [cytosol] + 7.3099e-05 prot_Q14353 [extracellular] => guanidinoacetate [cytosol] + SAM [cytosol]
   Genes: GAMT

108. (reversible) (No1)
   guanidinoacetate [cytosol] + SAM [cytosol] + 0.0034294 prot_Q14353 [extracellular] => creatine [cytosol] + H+ [cytosol] + SAH [cytosol]
   Genes: GAMT

109. (No1)
   4-aminobutyrate [cytosol] + ATP [cytosol] + histidine [cytosol] + 5.9577e-05 prot_A5YM72 [extracellular] => AMP [cytosol] + 2 H+ [cytosol] + homocarnosine [cytosol] + PPi [cytosol]
   Genes: CARNS1

110. (No1)
   H+ [cytosol] + H2O [cytosol] + homocarnosine [cytosol] + 4.4803e-06 prot_Q96KP4 [extracellular] => 4-aminobutyrate [cytosol] + histidine [cytosol]
   Genes: CNDP2

111. (No1)
   ADP [mitochondria] + creatine-phosphate [mitochondria] + H+ [mitochondria] + 5.7475e-07 prot_P12277 [extracellular] => ATP [mitochondria] + creatine [mitochondria]
   Genes: CKB

112. (reversible) (No1)
   ATP [mitochondria] + creatine [mitochondria] + 6.6613e-07 prot_P12277 [extracellular] => ADP [mitochondria] + creatine-phosphate [mitochondria] + H+ [mitochondria]
   Genes: CKB

Genes: OAT, ARG2, ALDH4A1, PYCR3, PYCR2, PYCR1, ALDH18A1, CA5B, AMD1, SRM, SMS, ODC1, AOC3, AOC2, GAMT, CARNS1, CNDP2, P4HA2, P4HA1, GOT1, GOT2, MTAP, SAT1, SAT2, DHPS, NAGS, ACY1, CKB, ALDH3A2, ALDH1B1, ALDH9A1, PRODH2

Subsystem: Arginine and proline metabolism